One subsystem of Path2Models BMID000000141911, a genome-scale metabolic model of Acidianus hospitalis (strain W1): 16 reactions and 30 genes.
The model assigns no subsystems; reactions are grouped by the KEGG pathway of their KEGG reaction, so a group may be only a fragment of its pathway. Arrows are two-way because the pipeline did not curate directions.

1. acetyl-CoA:acetoacetyl-CoA C-acetyltransferase (thioester-hydrolysing, carboxymethyl-forming), EC 2.3.3.10, 4.1.3.5
   H(+) + CoA + (3S)-3-hydroxy-3-methylglutaryl-CoA(5-) <-> acetoacetyl-CoA(4-) + H2O + acetyl-CoA(4-)  (intracellular)
   Genes: AHOS_RS06720 [Ahos_1302]
   KEGG R01978

2. Acetyl-CoA:acetyl-CoA C-acetyltransferase, EC 2.3.1.16, 2.3.1.9
   CoA + acetoacetyl-CoA(4-) <-> 2 acetyl-CoA(4-)  (intracellular)
   Genes: AHOS_RS11250 [Ahos_2176]
   KEGG R00238

3. pyruvate:ferredoxin 2-oxidoreductase (CoA-acetylating), EC 1.2.7.-, 1.2.7.1
   H(+) + CO(2) + reduced ferredoxin + acetyl-CoA(4-) <-> CoA + oxidized ferredoxin + pyruvate  (intracellular)
   Genes: AHOS_RS10100 [Ahos_1949] or AHOS_RS10105 [Ahos_1950] or AHOS_RS10110 [Ahos_1951] or AHOS_RS10115 [Ahos_1952] or AHOS_RS00440 [Ahos_0087] or AHOS_RS02735 [Ahos_0541] or AHOS_RS05785 [Ahos_1122] or AHOS_RS08845 [Ahos_1700] or MetaCyc_GHY6_2011_MONOMER or MetaCyc_GHY6_2013_MONOMER or MetaCyc_GHY6_2014_MONOMER
   KEGG R01196

4. pyruvate:pyruvate acetaldehydetransferase (decarboxylating), EC 2.2.1.6, 4.1.3.18
   H(+) + 2 pyruvate <-> CO(2) + 2-acetyllactate  (intracellular)
   Genes: AHOS_RS05995 [Ahos_1164] or AHOS_RS09485 [Ahos_1825] or MetaCyc_GHY6_1200_MONOMER
   KEGG R00006, R00226

5. Acetyl-CoA:formate C-acetyltransferase, EC 1.97.1.4, 2.3.1.54
   CoA + pyruvate <-> acetyl-CoA(4-) + formate  (intracellular)
   Genes: AHOS_RS00440 [Ahos_0087] or AHOS_RS02735 [Ahos_0541] or AHOS_RS05785 [Ahos_1122] or AHOS_RS08845 [Ahos_1700] or AHOS_RS10100 [Ahos_1949] or AHOS_RS10105 [Ahos_1950] or AHOS_RS10110 [Ahos_1951] or AHOS_RS10115 [Ahos_1952]
   KEGG R00212

6. (E)-Glutaconate CoA-transferase, EC 2.8.3.12
   H(+) + 2-hydroxyglutarate(2-) + acetyl-CoA(4-) <-> acetate + 2-Hydroxyglutaryl-CoA  (intracellular)
   Genes: AHOS_RS04765 [Ahos_0919] or AHOS_RS04770 [Ahos_0920]
   KEGG R04000

7. Butanoyl-CoA:acetate CoA-transferase, EC 2.8.3.8
   acetyl-CoA(4-) + butyrate <-> butanoyl-CoA + acetate  (intracellular)
   KEGG R01179

8. (S)-3-Hydroxybutanoyl-CoA:NADP+ oxidoreductase, EC 1.1.1.157, 1.1.1.35
   H(+) + acetoacetyl-CoA(4-) + NADPH <-> (S)-3-hydroxybutanoyl-CoA(4-) + NADP(+)  (intracellular)
   Genes: AHOS_RS11765 [Ahos_2276]
   KEGG R01976

9. (S)-3-Hydroxybutanoyl-CoA:NAD+ oxidoreductase, EC 1.1.1.157, 1.1.1.211, 1.1.1.35
   H(+) + NADH(2-) + acetoacetyl-CoA(4-) <-> (S)-3-hydroxybutanoyl-CoA(4-) + NAD(+)  (intracellular)
   Genes: AHOS_RS11765 [Ahos_2276]
   KEGG R01975

10. (S)-3-Hydroxybutanoyl-CoA hydro-lyase, EC 4.2.1.-, 4.2.1.116, 4.2.1.17, 4.2.1.55
   H2O + crotonoyl-CoA(4-) <-> (S)-3-hydroxybutanoyl-CoA(4-)  (intracellular)
   Genes: MetaCyc_GHY6_1131_MONOMER
   KEGG R03026

11. R09281, EC 1.1.1.-, 1.1.1.19, 1.1.1.n11, 1.2.1.-
   H(+) + 4-oxobutanoate + NADPH <-> NADP(+) + 4-hydroxybutyrate  (intracellular)
   Genes: MetaCyc_GHY6_2346_MONOMER
   KEGG R09281

12. Vinylacetyl-CoA delta3-delta2-isomerase, EC 5.3.3.3
   crotonoyl-CoA(4-) <-> vinylacetyl-CoA(4-)  (intracellular)
   Genes: AHOS_RS10560 [Ahos_2036] or MetaCyc_GHY6_2099_MONOMER
   KEGG R03031

13. 4-hydroxybutanoyl-CoA hydro-lyase, EC 4.2.1.120
   H2O + vinylacetyl-CoA(4-) <-> 4-hydroxybutyryl-CoA(4-)  (intracellular)
   Genes: AHOS_RS10560 [Ahos_2036] or MetaCyc_GHY6_2099_MONOMER
   KEGG R05337

14. Succinate:ubiquinone oxidoreductase, EC 1.3.5.1
   succinate(2-) + Ubiquinone <-> Ubiquinol + fumarate(2-)  (intracellular)
   Genes: AHOS_RS01270 [Ahos_0245] or AHOS_RS11160 [Ahos_2158] or AHOS_RS11165 [Ahos_2159] or AHOS_RS11170 [Ahos_2160]
   KEGG R02164

15. Maleate cis-trans-isomerase, EC 5.2.1.1
   fumarate(2-) <-> maleate(2-)  (intracellular)
   Genes: AHOS_RS05145 [Ahos_0996] or AHOS_RS10575 [Ahos_2039] or MetaCyc_GHY6_1031_MONOMER
   KEGG R01087

16. (3R)-3-Hydroxybutanoyl-CoA hydro-lyase, EC 1.1.1.36, 4.2.1.55
   H2O + crotonoyl-CoA(4-) <-> (R)-3-hydroxybutanoyl-CoA(4-)  (intracellular)
   Genes: MetaCyc_GHY6_1131_MONOMER
   KEGG R03027

Subsystem: Butanoate metabolism